One subsystem of KBase model GCF_000016645.1, a genome-scale metabolic model of Flavobacterium johnsoniae UW101: 3 reactions and 5 genes.
The model file names no subsystems; reactions are grouped by the subsystem or pathway that their identifiers have in BiGG, VMH, KEGG or MetaCyc, so a group may be only a fragment of its pathway.

1. fumarate reductase, EC 1.3.99.1
   Fumarate + 2-Demethylmenaquinol 8 ⇌ Succinate + 2-Demethylmenaquinone 8  (cytosol)
   Genes: (FJOH_RS17230 and FJOH_RS03545) or (FJOH_RS17230 and FJOH_RS03540 and FJOH_RS03545 and FJOH_RS17235)

2. fumarate reductase, EC 1.3.99.1
   Fumarate + Menaquinol 8 ⇌ Succinate + Menaquinone 8  (cytosol)
   Genes: (FJOH_RS17230 and FJOH_RS03545) or (FJOH_RS17230 and FJOH_RS03540 and FJOH_RS03545 and FJOH_RS17235)

3. Malate dehydrogenase (menaquinone 8 as acceptor), EC 1.1.99.16
   L-Malate + Menaquinone 8 → Oxaloacetate + Menaquinol 8  (cytosol)
   Genes: FJOH_RS13120

Genes: FJOH_RS17230, FJOH_RS03545, FJOH_RS03540, FJOH_RS17235, FJOH_RS13120

Subsystem: Citric Acid Cycle